Path2Models BMID000000142085: Toluene degradation
Organism: Salmonella enterica subsp. enterica serovar Heidelberg str. B182
3 reactions and 2 genes.
The model assigns no subsystems; reactions are grouped by the KEGG pathway of their KEGG reaction, so a group may be only a fragment of its pathway. Arrows are two-way because the pipeline did not curate directions.

1. dienelactone hydrolase, EC 3.1.1.45
   H2O + 3-Chloro-2-methyldienelactone <=> H(+) + 3-chloro-2-methyl-maleylacetate  (intracellular)
   Genes: SU5_076
   KEGG R09220

2. dienelactone hydrolase, EC 3.1.1.-, 3.1.1.45
   H2O + 2-chloro-5-methyl-dienelactone <=> H(+) + 2-chloro-5-methyl-maleylacetate  (intracellular)
   Genes: SU5_076
   KEGG R09222

3. Toluene,NADPH:oxogen oxidoreductase (3-hydroxylating), EC 1.14.13.-
   H2O + 3-phenylphenol + NADP(+) <=> H(+) + dioxygen + NADPH + toluene  (intracellular)
   Genes: SU5_01422
   KEGG R03562

Genes: SU5_076, SU5_01422